Lactobacillus ceti DSM 22408 (Tjmoutinho/Lactobacillus): Streptomycin biosynthesis
Organism: Ligilactobacillus ceti DSM 22408
4 reactions and 5 genes.
The model file names no subsystems; reactions are grouped by the subsystem or pathway that their identifiers have in BiGG, VMH, KEGG or MetaCyc, so a group may be only a fragment of its pathway.

reaction | equation | compartment | EC | gene rule | PMID
dTTP:alpha-D-glucose-1-phosphate thymidylyltransferase | Glucose-1-phosphate + TTP <=> PPi + dTDPglucose | cytosol | 2.7.7.24 | 1122146_._3_._peg_._83 | -
dTDPglucose 4,6-hydro-lyase | dTDPglucose => H2O + dTDP-4-oxo-6-deoxy-D-glucose | cytosol | 4.2.1.46 | 1122146_._3_._peg_._84 | -
1D-myo-Inositol 3-phosphate phosphohydrolase | H2O + Inositol 3-phosphate => Phosphate + L-Inositol | cytosol | 3.1.3.25 | 1122146_._3_._peg_._634 | -
ATP:streptomycin 6-phosphotransferase | ATP + Streptomycin <=> ADP + Streptomycin 6-phosphate | cytosol | 2.7.1.72 | 1122146_._3_._peg_._1067 or 1122146_._3_._peg_._207 | -

Genes: 1122146_._3_._peg_._84, 1122146_._3_._peg_._83, 1122146_._3_._peg_._634, 1122146_._3_._peg_._1067, 1122146_._3_._peg_._207